Transport in Firmicutes bacterium CAG:124 (metagenomic species pangenome msp_0205)
Subsystem of Gut microbiome atlas model msp_0205, a genome-scale metabolic model of Firmicutes bacterium CAG:124 (metagenomic species pangenome msp_0205). It holds 165 reactions.
The model file names no subsystems; reactions are grouped by the subsystem or pathway that their identifiers have in BiGG, VMH, KEGG or MetaCyc, so a group may be only a fragment of its pathway.

1. t_Cl
   Cl- [boundary] <=> Cl- [cytosol]

2. t_Sulfate
   Sulfate [boundary] <=> Sulfate [cytosol]

3. t_Cu2+
   Cu2+ [boundary] <=> Cu2+ [cytosol]

4. t_Mg
   Mg [boundary] <=> Mg [cytosol]

5. t_Ca2+
   Ca2+ [boundary] <=> Ca2+ [cytosol]

6. t_NH3
   NH3 [boundary] <=> NH3 [cytosol]

7. t_H2O
   H2O [boundary] <=> H2O [cytosol]

8. t_Biomass
   Biomass [boundary] <=> Biomass [cytosol]

9. t_Butyrate
   Butyrate [boundary] <=> Butyrate [cytosol]

10. t_D-Lactate
   D-Lactate [boundary] <=> D-Lactate [cytosol]

11. t_Ethanol
   Ethanol [boundary] <=> Ethanol [cytosol]

12. t_Formate
   Formate [boundary] <=> Formate [cytosol]

13. t_H2
   H2 [boundary] <=> H2 [cytosol]

14. t_L-Lactate
   L-Lactate [boundary] <=> L-Lactate [cytosol]

15. t_Nitrite
   Nitrite [boundary] <=> Nitrite [cytosol]

16. t_Phosphate
   Phosphate [boundary] <=> Phosphate [cytosol]

17. t_Propionate
   Propionate [boundary] <=> Propionate [cytosol]

18. t_O2
   O2 [boundary] <=> O2 [cytosol]

19. t_D-Glucose
   D-Glucose [boundary] <=> D-Glucose [cytosol]

20. t_CO2
   CO2 [boundary] <=> CO2 [cytosol]

21. t_Acetate
   Acetate [boundary] <=> Acetate [cytosol]

22. t_Succinate
   Succinate [boundary] <=> Succinate [cytosol]

23. t_(S,S)-2,3-Butanediol
   (S,S)-2,3-Butanediol [boundary] <=> (S,S)-2,3-Butanediol [cytosol]

24. t_BDOH
   BDOH [boundary] <=> BDOH [cytosol]

25. t_H2S
   H2S [boundary] <=> H2S [cytosol]

26. t_Fe2
   Fe2+ [boundary] <=> Fe2+ [cytosol]

27. t_fe3
   fe3 [boundary] <=> fe3 [cytosol]

28. t_Acetaldehyde
   Acetaldehyde [boundary] <=> Acetaldehyde [cytosol]

29. t_Adenosine
   Adenosine [boundary] <=> Adenosine [cytosol]

30. t_AMP
   AMP [boundary] <=> AMP [cytosol]

31. t_Amylotriose
   Amylotriose [boundary] <=> Amylotriose [cytosol]

32. t_BIOT
   BIOT [boundary] <=> BIOT [cytosol]

33. t_Choline
   Choline [boundary] <=> Choline [cytosol]

34. t_Cytidine
   Cytidine [boundary] <=> Cytidine [cytosol]

35. t_Cytosine
   Cytosine [boundary] <=> Cytosine [cytosol]

36. t_DAlanine
   D-Alanine [boundary] <=> D-Alanine [cytosol]

37. t_Deoxyadenosine
   Deoxyadenosine [boundary] <=> Deoxyadenosine [cytosol]

38. t_Deoxycytidine
   Deoxycytidine [boundary] <=> Deoxycytidine [cytosol]

39. t_Deoxyguanosine
   Deoxyguanosine [boundary] <=> Deoxyguanosine [cytosol]

40. t_Deoxyinosine
   Deoxyinosine [boundary] <=> Deoxyinosine [cytosol]

41. t_Deoxyuridine
   Deoxyuridine [boundary] <=> Deoxyuridine [cytosol]

42. t_DRibose
   D-Ribose [boundary] <=> D-Ribose [cytosol]

43. t_DSerine
   D-Serine [boundary] <=> D-Serine [cytosol]

44. t_Glycerol
   Glycerol [boundary] <=> Glycerol [cytosol]

45. t_GSH
   GSH [boundary] <=> GSH [cytosol]

46. t_Guanine
   Guanine [boundary] <=> Guanine [cytosol]

47. t_H2S2O3
   H2S2O3 [boundary] <=> H2S2O3 [cytosol]

48. t_Heme
   Heme [boundary] <=> Heme [cytosol]

49. t_Homocysteine
   Homocysteine [boundary] <=> Homocysteine [cytosol]

50. t_HYXN
   HYXN [boundary] <=> HYXN [cytosol]

51. t_Inosine
   Inosine [boundary] <=> Inosine [cytosol]

52. t_LACT
   LACT [boundary] <=> LACT [cytosol]

53. t_LAlanine
   L-Alanine [boundary] <=> L-Alanine [cytosol]

54. t_LArabinose
   L-Arabinose [boundary] <=> L-Arabinose [cytosol]

55. t_LArginine
   L-Arginine [boundary] <=> L-Arginine [cytosol]

56. t_LAsparagine
   L-Asparagine [boundary] <=> L-Asparagine [cytosol]

57. t_LAspartate
   L-Aspartate [boundary] <=> L-Aspartate [cytosol]

58. t_LCysteine
   L-Cysteine [boundary] <=> L-Cysteine [cytosol]

59. t_LGlutamate
   L-Glutamate [boundary] <=> L-Glutamate [cytosol]

60. t_LGlutamine
   L-Glutamine [boundary] <=> L-Glutamine [cytosol]

61. t_LHistidine
   L-Histidine [boundary] <=> L-Histidine [cytosol]

62. t_LInositol
   L-Inositol [boundary] <=> L-Inositol [cytosol]

63. t_LIsoleucine
   L-Isoleucine [boundary] <=> L-Isoleucine [cytosol]

64. t_LLeucine
   L-Leucine [boundary] <=> L-Leucine [cytosol]

65. t_LLysine
   L-Lysine [boundary] <=> L-Lysine [cytosol]

66. t_LMethionine
   L-Methionine [boundary] <=> L-Methionine [cytosol]

67. t_LPhenylalanine
   L-Phenylalanine [boundary] <=> L-Phenylalanine [cytosol]

68. t_LThreonine
   L-Threonine [boundary] <=> L-Threonine [cytosol]

69. t_LTryptophan
   L-Tryptophan [boundary] <=> L-Tryptophan [cytosol]

70. t_LTyrosine
   L-Tyrosine [boundary] <=> L-Tyrosine [cytosol]

71. t_LValine
   L-Valine [boundary] <=> L-Valine [cytosol]

72. t_Maltose
   Maltose [boundary] <=> Maltose [cytosol]

73. t_Niacin
   Niacin [boundary] <=> Niacin [cytosol]

74. t_Ornithine
   Ornithine [boundary] <=> Ornithine [cytosol]

75. t_PPi
   PPi [boundary] <=> PPi [cytosol]

76. t_Pyridoxol
   Pyridoxol [boundary] <=> Pyridoxol [cytosol]

77. t_XAN
   XAN [boundary] <=> XAN [cytosol]

78. t_(R)3Hydroxybutanoate
   (R)-3-Hydroxybutanoate [boundary] <=> (R)-3-Hydroxybutanoate [cytosol]

79. t_1,3Propanediol
   1,3-Propanediol [boundary] <=> 1,3-Propanediol [cytosol]

80. t_5Deoxyadenosine
   5'-Deoxyadenosine [boundary] <=> 5'-Deoxyadenosine [cytosol]

81. t_Acetoacetate
   Acetoacetate [boundary] <=> Acetoacetate [cytosol]

82. t_BET
   BET [boundary] <=> BET [cytosol]

83. t_Calomide
   Calomide [boundary] <=> Calomide [cytosol]

84. t_Citrate
   Citrate [boundary] <=> Citrate [cytosol]

85. t_CysGly
   Cys-Gly [boundary] <=> Cys-Gly [cytosol]

86. t_Glycine
   Glycine [boundary] <=> Glycine [cytosol]

87. t_Glycolaldehyde
   Glycolaldehyde [boundary] <=> Glycolaldehyde [cytosol]

88. t_LProline
   L-Proline [boundary] <=> L-Proline [cytosol]

89. t_Maltohexaose
   Maltohexaose [boundary] <=> Maltohexaose [cytosol]

90. t_Methanol
   Methanol [boundary] <=> Methanol [cytosol]

91. t_NAcetylDglucosamine
   N-Acetyl-D-glucosamine [boundary] <=> N-Acetyl-D-glucosamine [cytosol]

92. t_PM
   PM [boundary] <=> PM [cytosol]

93. t_Putrescine
   Putrescine [boundary] <=> Putrescine [cytosol]

94. t_Pyridoxal
   Pyridoxal [boundary] <=> Pyridoxal [cytosol]

95. t_Riboflavin
   Riboflavin [boundary] <=> Riboflavin [cytosol]

96. t_Sorbitol
   Sorbitol [boundary] <=> Sorbitol [cytosol]

97. t_Spermidine
   Spermidine [boundary] <=> Spermidine [cytosol]

98. t_Sucrose
   Sucrose [boundary] <=> Sucrose [cytosol]

99. t_Taurine
   Taurine [boundary] <=> Taurine [cytosol]

100. t_Thiamin
   Thiamin [boundary] <=> Thiamin [cytosol]

101. t_Thymidine
   Thymidine [boundary] <=> Thymidine [cytosol]

102. t_Thyminose
   Thyminose [boundary] <=> Thyminose [cytosol]

103. t_TRHL
   TRHL [boundary] <=> TRHL [cytosol]

104. t_Uracil
   Uracil [boundary] <=> Uracil [cytosol]

105. t_Uridine
   Uridine [boundary] <=> Uridine [cytosol]

106. t_Mn2+
   Mn2+ [boundary] <=> Mn2+ [cytosol]

107. t_Formaldehyde
   Formaldehyde [boundary] <=> Formaldehyde [cytosol]

108. t_Fumarate
   Fumarate [boundary] <=> Fumarate [cytosol]

109. t_Oxidized glutathione
   Oxidized glutathione [boundary] <=> Oxidized glutathione [cytosol]

110. t_Adenine
   Adenine [boundary] <=> Adenine [cytosol]

111. t_Nicotinamide
   Nicotinamide [boundary] <=> Nicotinamide [cytosol]

112. t_4-Hydroxybenzoate
   4-Hydroxybenzoate [boundary] <=> 4-Hydroxybenzoate [cytosol]

113. t_Co2+
   Co2+ [boundary] <=> Co2+ [cytosol]

114. t_D-Arabinose
   D-Arabinose [boundary] <=> D-Arabinose [cytosol]

115. t_D-Glutamate
   D-Glutamate [boundary] <=> D-Glutamate [cytosol]

116. t_Nitrate
   Nitrate [boundary] <=> Nitrate [cytosol]

117. t_Chorismate
   Chorismate [boundary] <=> Chorismate [cytosol]

118. t_Folate
   Folate [boundary] <=> Folate [cytosol]

119. t_N-Acetyl-D-mannosamine
   N-Acetyl-D-mannosamine [boundary] <=> N-Acetyl-D-mannosamine [cytosol]

120. t_Siroheme
   Siroheme [boundary] <=> Siroheme [cytosol]

121. t_Menaquinone 7
   Menaquinone 7 [boundary] <=> Menaquinone 7 [cytosol]

122. NADH dehydrogenase (menaquinone-7 & 4 protons) (rxn13727), EC 1.6.5.3
   NADH [cytosol] + 5 H+ [cytosol] + Menaquinone 7 [cytosol] => NAD [cytosol] + mql7 [cytosol] + 4 H+ [extracellularC]

123. NADH dehydrogenase (Menaquinone 7 & 2 protons) (rxn12665)
   NADH [cytosol] + 3 H+ [cytosol] + Menaquinone 7 [cytosol] => NAD [cytosol] + mql7 [cytosol] + 2 H+ [extracellularC]

124. t_2-Demethylmenaquinone 8
   2-Demethylmenaquinone 8 [boundary] <=> 2-Demethylmenaquinone 8 [cytosol]

125. NADH dehydrogenase (demethylmenaquinone-8 & 3 protons) (periplasm) (rxn08974), EC 1.6.5.3
   NADH [cytosol] + 2-Demethylmenaquinone 8 [cytosol] + H+ [extracellularC] => NAD [cytosol] + 2-Demethylmenaquinol 8 [cytosol]

126. NADH dehydrogenase (demethylmenaquinone-8 & 2.8 protons) (rxn10124), EC 1.6.5.3
   NADH [cytosol] + 3.8 H+ [cytosol] + 2-Demethylmenaquinone 8 [cytosol] => NAD [cytosol] + 2-Demethylmenaquinol 8 [cytosol] + 2.8 H+ [extracellularC]

127. t_Menaquinone 8
   Menaquinone 8 [boundary] <=> Menaquinone 8 [cytosol]

128. NADH dehydrogenase (menaquinone-8 & 3 protons) (periplasm) (rxn08973), EC 1.6.5.3
   NADH [cytosol] + 4 H+ [cytosol] + Menaquinone 8 [cytosol] => NAD [cytosol] + Menaquinol 8 [cytosol] + 3 H+ [extracellularC]

129. NADH dehydrogenase (menaquinone-8 & 2 protons) (rxn10123), EC 1.6.5.3
   NADH [cytosol] + 3 H+ [cytosol] + Menaquinone 8 [cytosol] => NAD [cytosol] + Menaquinol 8 [cytosol] + 2 H+ [extracellularC]

130. t_Ubiquinone-8
   Ubiquinone-8 [boundary] <=> Ubiquinone-8 [cytosol]

131. t_2-Oxobutyrate
   2-Oxobutyrate [boundary] <=> 2-Oxobutyrate [cytosol]

132. t_3MOP
   3MOP [boundary] <=> 3MOP [cytosol]

133. t_Neu5Ac
   Neu5Ac [boundary] <=> Neu5Ac [cytosol]

134. t_Glycerol-3-phosphate
   Glycerol-3-phosphate [boundary] <=> Glycerol-3-phosphate [cytosol]

135. t_H+
   H+ [boundary] <=> H+ [cytosol]

136. t_indol
   indol [boundary] <=> indol [cytosol]

137. t_Nicotinamide ribonucleotide
   Nicotinamide ribonucleotide [boundary] <=> Nicotinamide ribonucleotide [cytosol]

138. t_PAN
   PAN [boundary] <=> PAN [cytosol]

139. t_Pyridoxal phosphate
   Pyridoxal phosphate [boundary] <=> Pyridoxal phosphate [cytosol]

140. t_Zn2+
   Zn2+ [boundary] <=> Zn2+ [cytosol]

141. t_1,2-Diacyl-sn-glycerol dioctadecanoyl
   1,2-Diacyl-sn-glycerol dioctadecanoyl [boundary] <=> 1,2-Diacyl-sn-glycerol dioctadecanoyl [cytosol]

142. t_meso-2,6-Diaminopimelate
   meso-2,6-Diaminopimelate [boundary] <=> meso-2,6-Diaminopimelate [cytosol]

143. t_L-Serine
   L-Serine [boundary] <=> L-Serine [cytosol]

144. t_D-Fructose
   D-Fructose [boundary] <=> D-Fructose [cytosol]

145. t_D-Mannose
   D-Mannose [boundary] <=> D-Mannose [cytosol]

146. t_D-Mannitol
   D-Mannitol [boundary] <=> D-Mannitol [cytosol]

147. t_L-Rhamnose
   L-Rhamnose [boundary] <=> L-Rhamnose [cytosol]

148. t_beta D-Galactose
   beta D-Galactose [boundary] <=> beta D-Galactose [cytosol]

149. t_L-Fucose
   L-Fucose [boundary] <=> L-Fucose [cytosol]

150. t_Arabinan
   Arabinan [boundary] <=> Arabinan [cytosol]

151. t_Starch
   Starch [boundary] <=> Starch [cytosol]

152. t_octanoate
   octanoate [boundary] <=> octanoate [cytosol]

153. t_Melibiose
   Melibiose [boundary] <=> Melibiose [cytosol]

154. t_Amylose
   Amylose [boundary] <=> Amylose [cytosol]

155. t_Raffinose_Melitose
   Melitose [boundary] <=> Melitose [cytosol]

156. t_Isovaleric_acid
   Isovaleric acid [boundary] <=> Isovaleric acid [cytosol]

157. t_H2O2
   H2O2 [boundary] <=> H2O2 [cytosol]

158. t_Nitric_oxide
   NO [boundary] <=> NO [cytosol]

159. NADH dehydrogenase (ubiquinone-8 & 3 protons) (periplasm) (rxn08972), EC 1.6.5.3
   NADH [cytosol] + 4 H+ [cytosol] + Ubiquinone-8 [cytosol] => NAD [cytosol] + Ubiquinol-8 [cytosol] + 3 H+ [extracellularC]

160. NADH:ubiquinone oxidoreductase (rxn06111), EC 1.6.5.3, 1.6.99.3
   QH2 [cytosol] => Q [cytosol] + 2 H+ [extracellularC]

161. NADH dehydrogenase (ubiquinone-8 & 4 protons) (rxn13726), EC 1.6.5.3
   NADH [cytosol] + 5 H+ [cytosol] + Ubiquinone-8 [cytosol] => NAD [cytosol] + Ubiquinol-8 [cytosol] + 4 H+ [extracellularC]

162. NADH dehydrogenase (methylmenaquinone-7 & 4 protons) (rxn13729), EC 1.6.5.3
   NADH [cytosol] + 5 H+ [cytosol] + methylmenaquinone 7 [cytosol] => NAD [cytosol] + methymenaquinol 7 [cytosol] + 4 H+ [extracellularC]

163. NADH dehydrogenase (ubiquinone-8 & 3.5 protons) (rxn10122), EC 1.6.5.3
   NADH [cytosol] + 4.5 H+ [cytosol] + Ubiquinone-8 [cytosol] => NAD [cytosol] + Ubiquinol-8 [cytosol] + 3.5 H+ [extracellularC]

164. t_Sulfite
   Sulfite [boundary] <=> Sulfite [cytosol]

165. t_Nitrogen
   N2 [boundary] <=> N2 [cytosol]